Cardiolipin Biosynthesis CL(11:0/i-15:0/i-16:0/25:0) (SMP0188080)

Organism: Homo sapiens
Category: Metabolite Pathway / Metabolic

Summary
Cardiolipin (CL) is an important component of the inner mitochondrial membrane where it constitutes about 20% of the total lipid composition. It is essential for the optimal function of numerous enzymes that are involved in mitochondrial energy metabolism (Wikipedia). Cardiolipin biosynthesis occurs mainly in the mitochondria, but there also exists an alternative synthesis route for CDP-diacylglycerol that takes place in the endoplasmic reticulum. This second route may supplement this pathway. All membrane-localized enzymes are coloured dark green in the image. First, dihydroxyacetone phosphate (or glycerone phosphate) from glycolysis is used by the cytosolic enzyme glycerol-3-phosphate dehydrogenase [NAD(+)] to synthesize sn-glycerol 3-phosphate. Second, the mitochondrial outer membrane enzyme glycerol-3-phosphate acyltransferase esterifies an acyl-group to the sn-1 position of sn-glycerol 3-phosphate to form 1-acyl-sn-glycerol 3-phosphate (lysophosphatidic acid or LPA). Third, the enzyme 1-acyl-sn-glycerol-3-phosphate acyltransferase converts LPA into phosphatidic acid (PA or 1,2-diacyl-sn-glycerol 3-phosphate) by esterifying an acyl-group to the sn-2 position of the glycerol backbone. PA is then transferred to the inner mitochondrial membrane to continue cardiolipin synthesis. Fourth, magnesium-dependent phosphatidate cytidylyltransferase catalyzes the conversion of PA into CDP-diacylglycerol. Fifth, CDP-diacylglycerol--glycerol-3-phosphate 3-phosphatidyltransferase synthesizes phosphatidylglycerophosphate (PGP). Sixth, phosphatidylglycerophosphatase and protein-tyrosine phosphatase dephosphorylates PGP to form phosphatidylglycerol (PG). Last, cardiolipin synthase catalyzes the synthesis of cardiolipin by transferring a phosphatidyl group from a second CDP-diacylglycerol to PG. It requires a divalent metal cation cofactor.

References
PMID 16678169, PMID 21173190, PMID 22409430, PMID 18238778, PMID 24549054, PMID 7772607, PMID 14702039, PMID 17974005